Non-homologous end-joining - Sphingomonas sp. MM-1
KEGG pathway sphm03450
Organism: Sphingomonas sp. MM-1 (Prokaryotes > Bacteria > Alphaproteobacteria > Sphingomonas)
The steps and any description are KEGG's general ones. This genome's genes are matched to them by orthology.
Class: Genetic Information Processing > Replication and repair

Nonhomologous end joining (NHEJ) eliminates DNA double-strand breaks (DSBs) by direct ligation. NHEJ involves binding of the KU heterodimer to double-stranded DNA ends, recruitment of DNA-PKcs (MRX complex in yeast), processing of ends, and recruitment of the DNA ligase IV (LIG4)-XRCC4 complex, which brings about ligation. A recent study shows that bacteria accomplish NHEJ using just two proteins (Ku and DNA ligase), whereas eukaryotes require many factors. NHEJ repairs DSBs at all stages of the cell cycle, bringing about the ligation of two DNA DSBs without the need for sequence homology, and so is error-prone.

Genes:
  G432_04405: Ku family containing protein [K10979]
  G432_04400: DNA ligase D [K01971; EC 6.5.1.1]
